One subsystem of 861.4 (emmamglass/ProbioticsAndWomensHealth), a genome-scale metabolic model of Fusobacterium ulcerans: 6 reactions and 22 genes.
The model file names no subsystems; reactions are grouped by the subsystem or pathway that their identifiers have in BiGG, VMH, KEGG or MetaCyc, so a group may be only a fragment of its pathway.
Identifiers like dth:DICTH_1572 are KEGG genes, often of other species, which seem to stand in for this genome's matching genes.

reaction | equation | compartment | EC | gene rule | PMID
Hexokinase | D-Glucose + ATP ⇌ D-glucose-6-phosphate + ADP + H+ | cytosol | 2.7.1.1, 2.7.1.2 | dth:DICTH_1572 or myl:C3E77_01360 or mum:FCL38_14945 or masw:AM586_23275 or pmo:Pmob_0855 or cfu:CFU_1446 or vil:CFK37_10350 or ful:C4N20_05235 or bmj:BMULJ_00800 or bhp:BHAMNSH16_02180 or ful:C4N20_09075 or ful:C4N20_07335 or bpw:WESB_1395 or pto:PTO1216 | -
Dttp:Alpha-D-Glucose-1-Phosphate Thymidylyltransferase | TTP + Glucose-1-phosphate ⇌ PPi + dTDPglucose | cytosol | 2.7.7.24 | ful:C4N20_01315 | -
Dtdp-Glucose 4,6-Dehydratase | dTDPglucose → H2O + dTDP-4-oxo-6-deoxy-D-glucose | cytosol | 4.2.1.46 | ful:C4N20_02570 or fnu:FN1299 | -
dTDP-4-dehydro-6-deoxy-D-glucose 3,5-epimerase | dTDP-4-oxo-6-deoxy-D-glucose ⇌ dTDP-4-oxo-L-rhamnose | cytosol | 5.1.3.13 | ful:C4N20_11265 or ful:C4N20_01310 or sti:Sthe_0980 | -
Dtdp-4-Dehydrorhamnose Reductase | NADPH + H+ + dTDP-4-oxo-L-rhamnose ⇌ dTDP-rhamnose + NADP | cytosol | 1.1.1.133 | str:Sterm_2402 | -
myo-Inositol:NAD+ 2-oxidoreductase | L-Inositol + NAD ⇌ 2-Inosose + NADH + H+ | cytosol | 1.1.1.18 | ctet:BN906_00537 | -

Genes: dth:DICTH_1572, myl:C3E77_01360, mum:FCL38_14945, masw:AM586_23275, pmo:Pmob_0855, cfu:CFU_1446, vil:CFK37_10350, ful:C4N20_05235, bmj:BMULJ_00800, bhp:BHAMNSH16_02180, ful:C4N20_09075, ful:C4N20_07335, bpw:WESB_1395, pto:PTO1216, ful:C4N20_01315, ful:C4N20_11265, ful:C4N20_01310, sti:Sthe_0980, ctet:BN906_00537, ful:C4N20_02570, fnu:FN1299, str:Sterm_2402

Subsystem: Streptomycin biosynthesis